# Biosynthesis of nucleotide sugars - Coxiella-like endosymbiont of Amblyomma americanum
KEGG pathway ceq01250
Organism: Coxiella-like endosymbiont of Amblyomma americanum (Prokaryotes > Bacteria > other Gammaproteobacteria > unclassified Coxiellaceae)
Derived from the reference map by orthology, which does not show that the pathway is active here.
Only part of this genome's gene assignments is listed here.
Class: Pathway map

[UDP-GlcNAc biosynthesis, prokaryotes, Fru-6P => UDP-GlcNAc (module M00909, complete in this genome)]
(1) D-Fructose 6-phosphate => D-Glucosamine 6-phosphate. Reaction R00768.
(2) D-Glucosamine 6-phosphate => alpha-D-Glucosamine 1-phosphate. Reaction R02060.
(3) alpha-D-Glucosamine 1-phosphate => N-Acetyl-alpha-D-glucosamine 1-phosphate. Acetyl-CoA + alpha-D-Glucosamine 1-phosphate <=> CoA + N-Acetyl-alpha-D-glucosamine 1-phosphate (R05332, EC 2.3.1.157). Catalysed by bifunctional UDP-N-acetylglucosamine pyrophosphorylase / glucosamine-1-phosphate N-acetyltransferase: B1F76_00065.
(4) N-Acetyl-alpha-D-glucosamine 1-phosphate => UDP-N-acetyl-alpha-D-glucosamine. UTP + N-Acetyl-alpha-D-glucosamine 1-phosphate <=> Diphosphate + UDP-N-acetyl-alpha-D-glucosamine (R00416, EC 2.7.7.23). Catalysed by bifunctional UDP-N-acetylglucosamine pyrophosphorylase / glucosamine-1-phosphate N-acetyltransferase: B1F76_00065.

[Further reactions]
- D-Arabinose 5-phosphate => 3-Deoxy-D-manno-octulosonate 8-phosphate. 3-Deoxy-D-manno-octulosonate 8-phosphate + Orthophosphate <=> Phosphoenolpyruvate + D-Arabinose 5-phosphate + H2O (R03254, EC 2.5.1.55). Catalysed by 2-dehydro-3-deoxyphosphooctonate aldolase (KDO 8-P synthase): B1F76_00435.

[Modules complete in this genome]
- CMP-KDO biosynthesis, ribulose-5P => CMP-KDO (M00063)
- UDP-GlcNAc biosynthesis, prokaryotes, Fru-6P => UDP-GlcNAc (M00909)
- UDP-MurNAc biosynthesis, Fru-6P => UDP-MurNAc (M00995)
